bin.4.permissive (franciscozorrilla/metaGEM), a genome-scale metabolic model of an organism or community that the file does not name: subsystems with one or two reactions
The model file names no subsystems; reactions are grouped by the subsystem or pathway that their identifiers have in BiGG, VMH, KEGG or MetaCyc, so a group may be only a fragment of its pathway.

Aminosugars metabolism
- N-Acetyl-D-glucosamine 6-phosphate <=> N-Acetyl-D-glucosamine 1-phosphate in the cytosol. Phosphoacetylglucosamine mutase (EC 5.4.2.3), no gene assigned.

Nucleotide Metabolism
- AMP + Inorganic triphosphate <=> ADP + Diphosphate in the cytosol. Adenylate kinase (Inorganic triphosphate) (EC 2.7.4.3), encoded by NODE_73_length_6019_cov_2_854628.
- ATP + Ammonium + UTP => ADP + CTP + 2 H+ + Phosphate in the cytosol. CTP synthase  NH3 (EC 6.3.4.2), encoded by NODE_46_length_7568_cov_2_584720.

Nucleotides
- DAMP + DATP <=> 2 DADP in the cytosol. Adenylate kinase (d form), encoded by NODE_73_length_6019_cov_2_854628.
- ATP + H+ + Sulfate => Adenosine 5'-phosphosulfate + Diphosphate in the cytosol. Sulfate adenylyltransferase (EC 2.7.7.4), encoded by NODE_56_length_6874_cov_2_357970.

Coenzymes and prosthetic groups
- 5-amino-1-(5-phospho-D-ribosyl)imidazole + H2O => 4-Amino-5-hydroxymethyl-2-methylpyrimidine + Glycolaldehyde + 0.5 O2 + Phosphate in the cytosol. 4 amino 5 hydroxymethyl 2 methylpyrimidine synthetase, encoded by NODE_300_length_2724_cov_2_391907.

Stickland Reaction
- 2-Oxoglutarate + D-Alanine <=> D-Glutamate + Pyruvate in the cytosol. D-alanine transaminase (EC 2.6.1.21), no gene assigned.

Glycerolipid metabolism
- D-Glyceraldehyde + H+ + Nicotinamide adenine dinucleotide phosphate - reduced => Glycerol + Nicotinamide adenine dinucleotide phosphate in the cytosol. Alcohol dehydrogenase  glycerol  NADP (EC 1.1.1.72), encoded by NODE_52_length_7185_cov_2_847265.

Methylglyoxal Metabolism
- Dihydroxyacetone phosphate => Methylglyoxal + Phosphate in the cytosol. Methylglyoxal synthase (EC 4.2.3.3), spontaneous (no gene).
- H+ + Methylglyoxal + Nicotinamide adenine dinucleotide phosphate - reduced => Acetol + Nicotinamide adenine dinucleotide phosphate in the cytosol. Aldose reductase (methylglyoxal) (EC 1.1.1.-), encoded by NODE_212_length_3392_cov_2_613725 or NODE_388_length_2133_cov_2_609240.

ATP-driven transport
- ATP [cytosol] + H2O [cytosol] + L-Arginine [extracellular space] => ADP [cytosol] + L-Arginine [cytosol] + H+ [cytosol] + Phosphate [cytosol]. L-arginine transport via ABC system (EC 3.6.3.21), encoded by NODE_145_length_4250_cov_2_892014.
- ATP [cytosol] + H2O [cytosol] + L-Threonine [extracellular space] => ADP [cytosol] + H+ [cytosol] + Phosphate [cytosol] + L-Threonine [cytosol]. L-threonine transport via ABC system, encoded by NODE_142_length_4304_cov_2_394210.

Aromatic Compound degradation
- Nicotinamide adenine dinucleotide + Benzyl alcohol <=> H+ + Nicotinamide adenine dinucleotide - reduced + Benzaldehyde in the cytosol. Benzyl alcohol dehydrogenase (EC 1.1.1.90), no gene assigned.
- H2O + Nicotinamide adenine dinucleotide + Benzaldehyde => 2 H+ + Nicotinamide adenine dinucleotide - reduced + Benzoate in the cytosol. Benzaldehyde dehydrogenase (EC 1.2.1.29), no gene assigned.

Alternate Carbon and Nitrogen source, Amines and Polyamines Metabolism
- H2O + Choline sulfate => Choline + H+ + Sulfate in the cytosol. CHOLINE-SULFATASE-RXN (EC 3.1.6.6), encoded by NODE_165_length_4021_cov_3_186586.

Secondary transporters
- H+ [extracellular space] + Chorismate [extracellular space] <=> Chorismate [cytosol] + H+ [cytosol]. Chorismate transport inout via proton symport, no gene assigned.

Membrane bioenergetics
- 2 H+ [cytosol] + 0.5 O2 [cytosol] + Menaquinol 7 [cytosol] => H2O [cytosol] + 2 H+ [extracellular space] + Menaquinone 7 [cytosol]. Menaquinol oxidase  71 protons, encoded by NODE_148_length_4228_cov_2_423916.

Terpenoid backbone biosynthesis
- H+ + 1-hydroxy-2-methyl-2-(E)-butenyl 4-diphosphate + Nicotinamide adenine dinucleotide phosphate - reduced => Dimethylallyl diphosphate + H2O + Nicotinamide adenine dinucleotide phosphate in the cytosol. 1-hydroxy-2-methyl-2-(E)-butenyl 4-diphosphate reductase (dmpp) (EC 1.17.1.2), encoded by NODE_602_length_1010_cov_1_792670.
- H+ + 1-hydroxy-2-methyl-2-(E)-butenyl 4-diphosphate + Nicotinamide adenine dinucleotide phosphate - reduced => H2O + Isopentenyl diphosphate + Nicotinamide adenine dinucleotide phosphate in the cytosol. 1-hydroxy-2-methyl-2-(E)-butenyl 4-diphosphate reductase (ipdp) (EC 1.17.1.2), encoded by NODE_602_length_1010_cov_1_792670.

Fructose and mannose metabolism
- D-Fructose 1-phosphate <=> Dihydroxyacetone phosphate + D-Glyceraldehyde in the cytosol. D Fructose 1 phosphate D glyceraldehyde 3 phosphate lyase (EC 4.1.2.13), no gene assigned.

Energy Metabolism
- 2 Fe3+ [extracellular space] + Ubiquinol [cytosol] => 2 Fe2+ [extracellular space] + 2 H+ [extracellular space] + Ubiquinone [cytosol]. Quinon:iron(III) oxidoreductase, no gene assigned.
- 2 H+ [cytosol] + H2 [cytosol] + Menaquinone 8 [cytosol] => Menaquinol 8 [cytosol] + 2 H+ [extracellular space]. Hydrogenase (menaquinone8: 2 protons), encoded by NODE_192_length_3674_cov_2_883670 or (NODE_215_length_3333_cov_2_346553 and NODE_492_length_1513_cov_2_415638) or (NODE_215_length_3333_cov_2_346553 and NODE_663_length_616_cov_2_727273).

TCA cycle
- Fumarate + Menaquinol 6 => Succinate + Menaquinone 6 in the cytosol. FRD5 (EC 1.3.99.1), no gene assigned.
- ATP + Bicarbonate + Pyruvate => ADP + H+ + Oxaloacetate + Phosphate in the cytosol. Pyruvate carboxylase (EC 6.4.1.1), encoded by NODE_337_length_2463_cov_2_221346.

Galactose metabolism
- Alpha-D-Galactose 1-phosphate + H+ + UTP <=> Diphosphate + UDPgalactose in the cytosol. Galactose 1 phosphate uridylyltransferase (EC 2.7.7.64), no gene assigned.
- H2O + Raffinose => D-Galactose + Sucrose in the cytosol. Raffinose galactohydrolase (EC 3.2.1.22), encoded by NODE_400_length_2062_cov_2_911355.

Glycine, serine and threonine metabolism
- Glycine + H+ + Lipoylprotein => CO2 + S Aminomethyldihydrolipoylprotein in the cytosol. Glycine-cleavage complex (EC 1.4.4.2), encoded by NODE_3_length_18024_cov_2_616005.
- L-Serine => H+ + Pyruvate + Ammonia in the cytosol. SER AL (EC 4.3.1.19), encoded by NODE_185_length_3756_cov_2_886787.

One carbon pool by folate
- 5,6,7,8-Tetrahydrofolate + S Aminomethyldihydrolipoylprotein => 5,10-Methylenetetrahydrofolate + Ammonium + Dihydrolipolprotein in the cytosol. Glycine cleavage complex (EC 2.1.2.10), no gene assigned.

Glyoxylate Metabolism
- 2 Glyoxylate + H+ => 2-Hydroxy-3-oxopropanoate + CO2 in the cytosol. Glyoxalate carboligase (EC 4.1.1.47), no gene assigned.
- Glyoxylate + H+ + Nicotinamide adenine dinucleotide - reduced => Glycolate + Nicotinamide adenine dinucleotide in the cytosol. Glycolate dehydrogenase (NAD) (EC 1.1.1.79), encoded by NODE_378_length_2203_cov_1_950652.

Glyoxylate and dicarboxylate metabolism
- Glycolate + O2 => Glyoxylate + Hydrogen peroxide in the cytosol. Glycolate oxidase (EC 1.1.3.15), encoded by NODE_489_length_1538_cov_2_079568.
- Glyoxylate + L-Serine <=> Glycine + Hydroxypyruvate in the cytosol. Serine-glyoxilate aminotransferase (EC 2.6.1.45), no gene assigned.

Butanoate metabolism
- CO2 + H2O <=> H+ + Bicarbonate in the cytosol. HCO3 equilibration reaction (EC 4.2.1.1), spontaneous (no gene).

Lipids
- Acetyl-CoA + 17 H+ + 6 Malonyl-CoA + 12 Nicotinamide adenine dinucleotide phosphate - reduced => 6 CO2 + 7 Coenzyme A + 5 H2O + 12 Nicotinamide adenine dinucleotide phosphate + Tetradecanoate (n-C14:0) in the cytosol. B-ketoacyl synthetase (n-C14:0) (EC 2.3.1.41), encoded by NODE_50_length_7417_cov_2_324504 or (NODE_25_length_9409_cov_2_460017 and NODE_50_length_7417_cov_2_324504).

Fatty acid elongation
- Acetyl-CoA + 20 H+ + 7 Malonyl-CoA + 14 Nicotinamide adenine dinucleotide phosphate - reduced => 7 CO2 + 8 Coenzyme A + 6 H2O + Hexadecanoate (n-C16:0) + 14 Nicotinamide adenine dinucleotide phosphate in the cytosol. B-ketoacyl synthetase (palmitate, n-C16:0) (EC 2.3.1.85), encoded by NODE_50_length_7417_cov_2_324504 or (NODE_25_length_9409_cov_2_460017 and NODE_50_length_7417_cov_2_324504).

Laminarine Metabolism
- 14 H2O + Laminarin (n=30 repeat units, beta -1,3 glc) => 15 Laminaribiose in the extracellular space. Laminarinase (extracellular), encoded by NODE_434_length_1852_cov_2_550918.

Starch and sucrose metabolism
- H2O + Maltose => 2 D-Glucose in the cytosol. Alpha glucosidase (EC 3.2.1.20), encoded by NODE_553_length_1234_cov_2_771841.

Oxidoreduction of electron transfer metabolites
- 4.5 H+ [cytosol] + Nicotinamide adenine dinucleotide - reduced [cytosol] + Ubiquinone-8 [cytosol] => Nicotinamide adenine dinucleotide [cytosol] + Ubiquinol-8 [cytosol] + 3.5 H+ [extracellular space]. NADH dehydrogenase (ubiquinone-8 & 3.5 protons) (EC 1.6.5.3), encoded by NODE_135_length_4376_cov_2_230502 and NODE_311_length_2675_cov_2_974046 and NODE_501_length_1459_cov_1_132479.
- H+ + Nicotinamide adenine dinucleotide phosphate - reduced + Succinyl-CoA <=> Coenzyme A + Nicotinamide adenine dinucleotide phosphate + Succinic semialdehyde in the cytosol. Succinyl-coA reductase (NADPH) (EC 1.2.1.76), no gene assigned.

Respiratory chain
- 3 H+ [cytosol] + Nicotinamide adenine dinucleotide phosphate - reduced [cytosol] + Menaquinone 6 [cytosol] => Nicotinamide adenine dinucleotide phosphate [cytosol] + 2 H+ [extracellular space] + Menaquinol 6 [cytosol]. NDH 1, encoded by NODE_501_length_1459_cov_1_132479.

Other
- H+ + Ammonia <=> Ammonium in the cytosol. Ammomnium proton dissociation, spontaneous (no gene).

Biomass and maintenance functions
- ATP + H2O => ADP + H+ + Phosphate in the cytosol. Nucleoside-triphosphatase (ATP) (EC 3.6.4.9), encoded by NODE_10_length_12733_cov_2_548588.
- ATP + H2O => ADP + H+ + Phosphate in the cytosol. ATP maintenance requirement (EC 3.6.1.15, 3.6.1.3, 3.6.1.5), spontaneous (no gene).

ORN transport
- ATP [cytosol] + H2O [cytosol] + Ornithine [extracellular space] => ADP [cytosol] + H+ [cytosol] + Ornithine [cytosol] + Phosphate [cytosol]. Ornithine transport via ABC system (EC 3.6.3.21), encoded by NODE_132_length_4449_cov_2_436277.

Propanoate metabolism
- ATP + Bicarbonate + Propanoyl-CoA => ADP + H+ + (S)-Methylmalonyl-CoA + Phosphate in the cytosol. Propionyl-CoA carboxylase (EC 6.4.1.3), encoded by NODE_230_length_3235_cov_2_083962.

Respiration
- ATP + Diphosphate => ADP + Inorganic triphosphate in the cytosol. Polyphosphate kinase, encoded by NODE_133_length_4428_cov_2_514064 or NODE_313_length_2658_cov_2_670765 or NODE_482_length_1578_cov_2_760341.
- ATP + Phosphate => ADP + Diphosphate in the cytosol. Polyphosphate kinase, encoded by NODE_133_length_4428_cov_2_514064 or NODE_313_length_2658_cov_2_670765.

Pentose and glucuronate interconversions
- ATP + D-Ribulose => ADP + H+ + D-Ribulose 5-phosphate in the cytosol. RBK Dr (EC 2.7.1.16, 2.7.1.47), no gene assigned.

Phosphate and sulfur
- 4 H+ + 3 Nicotinamide adenine dinucleotide phosphate - reduced + Sulfite => 3 H2O + Hydrogen sulfide + 3 Nicotinamide adenine dinucleotide phosphate in the cytosol. Sulfite reductase  NADPH2 (EC 1.8.1.2), encoded by NODE_376_length_2214_cov_3_540065 or NODE_47_length_7509_cov_2_457875.

Thiamine metabolism
- H2O + Thiamin => 4-Amino-5-hydroxymethyl-2-methylpyrimidine + 4-Methyl-5-(2-hydroxyethyl)-thiazole + H+ in the cytosol. Thiaminase (EC 3.5.99.2), no gene assigned.

Tryptophan metabolism
- 2-Oxoglutarate + L-Tryptophan <=> L-Glutamate + Indolepyruvate in the cytosol. Tryptophan transaminase (EC 2.6.1.27), encoded by NODE_448_length_1786_cov_2_347776.

Aromatic Compounds Degradation, Toluene Pathway
- H+ + Nicotinamide adenine dinucleotide - reduced + O2 + Toluene => H2O + Nicotinamide adenine dinucleotide + Benzyl alcohol in the cytosol. Toluene monooxygenase  pWW0 (EC 1.14.13, 1.14.13.), no gene assigned.